thioredoxin pathway in an organism or community that the file does not name
Subsystem of EctoFastaAA_SEED_model (natJimenez/eukaryo_methods), a genome-scale metabolic model of an organism or community that the file does not name. It holds 3 reactions and 5 genes.
The model file names no subsystems; reactions are grouped by the subsystem or pathway that their identifiers have in BiGG, VMH, KEGG or MetaCyc, so a group may be only a fragment of its pathway.

reaction | equation | compartment | EC | gene rule | PMID
rxn27318_c0: NADPH thioredoxin reductase | NADPH + Ox-Thioredoxin → NADP + H+ + Red-Thioredoxin | cytosol_0 | 1.8.1.9 | CBJ29397.1 or CBN79231.1 or CBN74530.1 or CBN78458.1 or CBJ26160.1 | -
rxn27318_d0: NADPH thioredoxin reductase d0 | NADPH + Ox-Thioredoxin → NADP + H+ + Red-Thioredoxin | stroma_0 | 1.8.1.9 | CBN79231.1 or CBJ29397.1 or CBN78458.1 or CBN74530.1 or CBJ26160.1 | -
rxn27318_m0: NADPH thioredoxin reductase m0 | NADPH + Ox-Thioredoxin → NADP + H+ + Red-Thioredoxin | mitochondria_0 | 1.8.1.9 | CBN79231.1 or CBJ29397.1 or CBN74530.1 or CBN78458.1 or CBJ26160.1 | -

Genes: CBJ29397.1, CBN79231.1, CBN74530.1, CBN78458.1, CBJ26160.1